One subsystem of Genome-scale model of Yarrowia lipolytica W29 (yhong075-sketch/iyali26_gem), a genome-scale metabolic model of Yarrowia lipolytica: 16 reactions and 6 genes.

1. fatty acyl ACP hydrolase, EC 1.1.1.100, 1.3.1.9, 2.3.1.38, 2.3.1.39, 2.3.1.41, 2.3.1.86, 3.1.2.14, 4.2.1.59
   H2O + Octanoyl -> H+_p+1 + octanoate + ACP  (cytoplasm)
   Genes: COBRAProtein878 and YALI1_B25427g

2. fatty acyl ACP hydrolase, EC 1.1.1.100, 1.3.1.9, 2.3.1.38, 2.3.1.39, 2.3.1.41, 2.3.1.86, 3.1.2.14, 4.2.1.59
   H2O + Myristoyl <-> H+_p+1 + myristate + ACP  (cytoplasm)
   Genes: COBRAProtein878 and YALI1_B25427g

3. fatty acyl ACP hydrolase, EC 1.1.1.100, 1.3.1.9, 2.3.1.38, 2.3.1.39, 2.3.1.41, 2.3.1.86, 3.1.2.14, 4.2.1.59
   H2O + cis tetradec 7 enoyl acyl carrier protein n <-> H+_p+1 + ACP + myristoleate  (cytoplasm)
   Genes: COBRAProtein878 and YALI1_B25427g

4. fatty acyl ACP hydrolase, EC 1.1.1.100, 1.3.1.9, 2.3.1.38, 2.3.1.39, 2.3.1.41, 2.3.1.86, 3.1.2.14, 4.2.1.59
   H2O + Palmitoyl <-> H+_p+1 + palmitate + ACP  (cytoplasm)
   Genes: COBRAProtein878 and YALI1_B25427g

5. fatty acyl ACP hydrolase, EC 1.1.1.100, 1.3.1.9, 2.3.1.38, 2.3.1.39, 2.3.1.41, 2.3.1.86, 3.1.2.14, 4.2.1.59
   H2O + cis hexadec 9 enoyl acyl carrier protein n <-> H+_p+1 + palmitoleate + ACP  (cytoplasm)
   Genes: COBRAProtein878 and YALI1_B25427g

6. fatty acyl ACP hydrolase, EC 1.1.1.100, 1.3.1.9, 2.3.1.38, 2.3.1.39, 2.3.1.41, 2.3.1.86, 3.1.2.14, 4.2.1.59
   H2O + Octadecanoyl <-> H+_p+1 + stearate + ACP  (cytoplasm)
   Genes: COBRAProtein878 and YALI1_B25427g

7. fatty acyl ACP hydrolase, EC 1.1.1.100, 1.3.1.9, 2.3.1.38, 2.3.1.39, 2.3.1.41, 2.3.1.86, 3.1.2.14, 4.2.1.59
   H2O + cis octadec 11 enoyl acyl carrier protein <-> H+_p+1 + oleate + ACP  (cytoplasm)
   Genes: COBRAProtein878 and YALI1_B25427g

8. fatty acyl ACP hydrolase, EC 1.1.1.100, 1.3.1.9, 2.3.1.38, 2.3.1.39, 2.3.1.41, 2.3.1.86, 3.1.2.14, 4.2.1.59
   H2O + Octadecynoyl <-> H+_p+1 + ACP + octadecadienoate  (cytoplasm)
   Genes: COBRAProtein878 and YALI1_B25427g

9. fatty acyl ACP synthase n C100ACP mitochondrial
   3 H+_p+1 + 2 NADPH + carboxyacetyl-ACP + octanoyl-ACP -> H2O + CO2 + 2 NADP(+)_C21H28N7O17P3 + ACP1 + Decanoyl  (mitochondria)
   Genes: YALI1_D18037g and YALI1_D32594g and YALI1_F38317g and YALI1_C27933g

10. fatty acyl ACP synthase n C120ACP mitochondrial
   3 H+_p+1 + 2 NADPH + carboxyacetyl-ACP + Decanoyl -> H2O + CO2 + 2 NADP(+)_C21H28N7O17P3 + ACP1 + Dodecanoyl  (mitochondria)
   Genes: YALI1_D18037g and YALI1_D32594g and YALI1_F38317g and YALI1_C27933g

11. fatty acyl ACP synthase n C140ACP mitochondrial
   3 H+_p+1 + 2 NADPH + carboxyacetyl-ACP + Dodecanoyl -> H2O + CO2 + 2 NADP(+)_C21H28N7O17P3 + ACP1 + Myristoyl  (mitochondria)
   Genes: YALI1_D18037g and YALI1_D32594g and YALI1_F38317g and YALI1_C27933g

12. fatty acyl ACP synthase n C160ACP mitochondrial
   3 H+_p+1 + 2 NADPH + carboxyacetyl-ACP + Myristoyl -> H2O + CO2 + 2 NADP(+)_C21H28N7O17P3 + ACP1 + Palmitoyl  (mitochondria)
   Genes: YALI1_D18037g and YALI1_D32594g and YALI1_F38317g and YALI1_C27933g

13. fatty acyl ACP synthase n C161ACP mitochondrial
   4 H+_p+1 + oxygen + 3 NADPH + carboxyacetyl-ACP + Myristoyl -> 3 H2O + CO2 + 3 NADP(+)_C21H28N7O17P3 + ACP1 + cis hexadec 9 enoyl acyl carrier protein n  (mitochondria)
   Genes: YALI1_D18037g and YALI1_D32594g and YALI1_F38317g and YALI1_C27933g

14. fatty acyl ACP synthase n C141ACP mitochondrial
   4 H+_p+1 + oxygen + 3 NADPH + carboxyacetyl-ACP + Dodecanoyl -> 3 H2O + CO2 + 3 NADP(+)_C21H28N7O17P3 + ACP1 + cis tetradec 7 enoyl acyl carrier protein n  (mitochondria)
   Genes: YALI1_D18037g and YALI1_D32594g and YALI1_F38317g and YALI1_C27933g

15. fatty acyl ACP hydrolase, EC 1.1.1.100, 1.3.1.9, 2.3.1.38, 2.3.1.39, 2.3.1.41, 2.3.1.86, 3.1.2.14, 4.2.1.59
   H2O + Decanoyl -> H+_p+1 + decanoate + ACP  (cytoplasm)
   Genes: COBRAProtein878 and YALI1_B25427g

16. fatty acyl ACP hydrolase, EC 1.1.1.100, 1.3.1.9, 2.3.1.38, 2.3.1.39, 2.3.1.41, 2.3.1.86, 3.1.2.14, 4.2.1.59
   H2O + Dodecanoyl -> H+_p+1 + laurate + ACP  (cytoplasm)
   Genes: COBRAProtein878 and YALI1_B25427g

Subsystem: Fatty Acid Biosynthesis